AGORA2 Enterococcus faecalis 2630V05: Cell wall biosynthesis
Organism: Enterococcus faecalis 2630V05
70 reactions and 31 genes.

reaction | equation | compartment | EC | gene rule | PMID
CDP-glycerol polyglycerophosphate glycerophosphotransferase | N-Acetyl-beta-D-mannosaminyl-1,4-N-acetyl-D- glucosaminyldiphosphoundecaprenol + 45 CDPglycerol <=> 45 CMP + 45 H+ + Prenol-45n teichoic acid | cytosol | - | Q9M_RS04420 and Q9M_RS09750 | -
D-alanine-polyphosphoribitol ligase | 45 D-alanine + 45 ATP + Prenol-45n teichoic acid => 45 AMP + 45 H2O + 45 Diphosphate + Prenol-45n teichoic acid-alanine substituted | cytosol | - | Q9M_RS10775 and Q9M_RS10760 and Q9M_RS10765 and Q9M_RS10770 | -
Teichoic acid D-alanine substituted export | Peptidoglycan polymer (n-1 subunits) + Prenol-45n teichoic acid-alanine substituted <=> glycerol teichoic acid (n=45), linked, D-ala substituted + Undecaprenyl phosphate | cytosol | - | (Q9M_RS09710 or Q9M_RS08770) and (Q9M_RS09715 or Q9M_RS08765) | -
UDP-N-acetylglucosamine:undecaprenylphosphate N-acetylglucosamine -1-phosphate transferase | UDP-N-acetyl-alpha-D-glucosamine(2-) + Undecaprenyl phosphate => UMP + Undecaprenyl diphospho N-acetyl-glucosamine | cytosol | 2.7.8.33 | Q9M_RS08825 | -
Minor teichoic acid synthesis (n=30) | H2O + 30 UDP-N-acetyl-D-galactosamine(2-) + 30 UDPglucose <=> minor teichoic acid (acetylgalactosamine glucose phosphate, n=30) + 30 UDP + 30 UMP | cytosol | - | - | -
phospho-N-acetylmuramoyl-pentapeptide-transferase (gamma-glutamate) | UDP-N-acetylmuramoyl-L-alanyl-gamma-D-glutamyl-L-lysyl-D-alanyl-D-alanine + Undecaprenyl phosphate => Undecaprenyl-diphospho-N-acetylmuramoyl-L-alanyl-gamma-D-glutamyl-L-lysyl-D-alanyl-D-alanine + UMP | cytosol | 2.7.8.13 | Q9M_RS14055 | -
UDP-N-acetylglucosamine-N-acetylmuramyl-(pentapeptide)pyrophosphoryl-undecaprenol N-acetylglucosamine transferase | Undecaprenyl-diphospho-N-acetylmuramoyl-L-alanyl-gamma-D-glutamyl-L-lysyl-D-alanyl-D-alanine + UDP-N-acetyl-alpha-D-glucosamine(2-) => H+ + Undecaprenyl-diphospho-N-acetylmuramoyl-(N-acetylglucosamine)-L-alanyl-gamma-D-glutamyl-L-lysyl-D-alanyl-D-alanine + UDP | cytosol | 2.4.1.227 | Q9M_RS14065 | -
glutamine synthetase (uaaGgla) | ATP + Ammonium + Undecaprenyl-diphospho-N-acetylmuramoyl-(N-acetylglucosamine)-L-alanyl-gamma-D-glutamyl-L-lysyl-D-alanyl-D-alanine => ADP + H+ + phosphate + Undecaprenyl-diphospho-N-acetylmuramoyl-(N-acetylglucosamine)-L-alanyl-D-isoglutaminyl-L-lysyl-D-alanyl-D-alanine | cytosol | 6.3.1.2 | Q9M_RS08650 | -
phospho-N-acetylmuramoyl-pentapeptide-transferase (meso-2,6-diaminopimelate) | Undecaprenyl phosphate + UDP-N-acetylmuramoyl-L-alanyl-D-glutamyl-meso-2,6-diaminopimeloyl-D-alanyl-D-alanine => Undecaprenyl-diphospho-N-acetylmuramoyl-L-alanyl-D-glutamyl-meso-2,6-diaminopimeloyl-D-alanyl-D-alanine + UMP | cytosol | 2.7.8.13 | Q9M_RS14055 | -
UDP-N-acetylglucosamine-N-acetylmuramyl-(pentapeptide)pyrophosphoryl-undecaprenol N-acetylglucosamine transferase | UDP-N-acetyl-alpha-D-glucosamine(2-) + Undecaprenyl-diphospho-N-acetylmuramoyl-L-alanyl-D-glutamyl-meso-2,6-diaminopimeloyl-D-alanyl-D-alanine => H+ + Undecaprenyl-diphospho-N-acetylmuramoyl-(N-acetylglucosamine)-L-ala-D-glu-meso-2,6-diaminopimeloyl-D-ala-D-ala + UDP | cytosol | 2.4.1.227 | Q9M_RS14065 | -
glutamine synthetase (uaagmda) | ATP + Ammonium + Undecaprenyl-diphospho-N-acetylmuramoyl-(N-acetylglucosamine)-L-ala-D-glu-meso-2,6-diaminopimeloyl-D-ala-D-ala => ADP + H+ + phosphate + Undecaprenyl-diphospho-N-acetylmuramoyl-(N-acetylglucosamine)-L-alanyl-D-glutaminyl-meso-2,6-diaminopimeloyl-D-alanyl-D-alanine | cytosol | 6.3.1.2 | Q9M_RS08650 | -
Peptidoglycan subunit synthesis | Peptidoglycan polymer (n-1 subunits) + H+ + Undecaprenyl-diphospho-N-acetylmuramoyl-(N-acetylglucosamine)-L-ala-D-glu-meso-2,6-diaminopimeloyl-D-ala-D-ala => Peptidoglycan polymer (n subunits) + CO2 + Undecaprenyl diphosphate | cytosol | - | Q9M_RS04300 or Q9M_RS12325 or Q9M_RS07100 | -
undecaprenyl-diphosphatase | H2O + Undecaprenyl diphosphate => H+ + phosphate + Undecaprenyl phosphate | cytosol | 3.6.1.27 | Q9M_RS09490 | -
Teichoic acid glucose substituted export | Peptidoglycan polymer (n-1 subunits) + Prenol-45n teichoic acid-glucose substituted <=> glycerol teichoic acid (n=45), linked, glucose substituted + Undecaprenyl phosphate | cytosol | - | (Q9M_RS09710 or Q9M_RS08770) and (Q9M_RS08765 or Q9M_RS09715) | -
Teichoic acid unsubstituted export | Peptidoglycan polymer (n-1 subunits) + Prenol-45n teichoic acid <=> glycerol teichoic acid (n=45), linked, unsubstituted + Undecaprenyl phosphate | cytosol | - | (Q9M_RS08770 or Q9M_RS09710) and (Q9M_RS09715 or Q9M_RS08765) | -
Polyglycerol-phosphate alpha-glucosyltransferase | Prenol-45n teichoic acid + 45 UDPglucose <=> 45 H+ + Prenol-45n teichoic acid-glucose substituted + 45 UDP | cytosol | - | Q9M_RS06540 | -
Ethanolamine ammonia-lyase | Ethanolamine => Acetaldehyde + Ammonium | cytosol | 4.3.1.7 | Q9M_RS06325 or Q9M_RS06320 | -
glucosamine-1-phosphate N-acetyltransferase | Acetyl-CoA + D-Glucosamine 1-phosphate => N-Acetyl-D-glucosamine 1-phosphate + CoA + H+ | cytosol | 2.3.1.157 | 1151196.3.2263_5_4.peg | -
glutamine synthetase (uaaAgld) | ATP + Ammonium + Undecaprenyl-diphospho-N-acetylmuramoyl-(N-acetylglucosamine)-L-alanyl-D-glutamyl-L-lysyl-D-alanyl-D-alanine => ADP + H+ + phosphate + Undecaprenyl-diphospho-N-acetylmuramoyl-(N-acetylglucosamine)-L-alanyl-D-glutaminyl-L-lysyl-D-alanyl-D-alanine | cytosol | 6.3.1.2 | Q9M_RS08650 | -
Hexadecanoyl(palmitoyl)-glycerol-3-phosphate O-acyltransferase | Glycerol 3-phosphate + fa6coa,Iso-C16:0 CoA Isohexadecanoyl-CoA <=> 1-hexadecanoyl-sn-glycerol 3-phosphate + CoA | cytosol | - | unknown gene and Q9M_RS16615 | -
isoheptadecanoyl-UDP-glucosyltransferase (monoglucosyl) | 1,2-Diisoheptadecanoyl-sn-glycerol + UDPglucose <=> H+ + Monoglucosyl-1,2 diisoheptadecanoylglycerol + UDP | cytosol | - | - | -
isoheptadecanoyl-UDP-glucosyltransferase (diglucosyl) | Monoglucosyl-1,2 diisoheptadecanoylglycerol + UDPglucose <=> Diglucosyl-1,2 diisoheptadecanoylglycerol + H+ + UDP | cytosol | - | - | -
isoheptadecanoyl-lipoteichoic acid synthesis (n=24), linked, unsubstituted | 24 CDPglycerol + Diglucosyl-1,2 diisoheptadecanoylglycerol <=> 24 CMP + 24 H+ + Isoheptadecanoyllipoteichoic acid (n=24), linked, unsubstituted | cytosol | 2.7.8.12 | Q9M_RS09750 | -
Isoheptadecanoyl-lipoteichoic acid synthesis n=24 linked glucose substituted | Isoheptadecanoyllipoteichoic acid (n=24), linked, unsubstituted + 24 UDPglucose <=> 24 H+ + Isoheptadecanoyllipoteichoic acid (n=24), linked, glucose substituted + 24 UDP | cytosol | - | Q9M_RS06540 | -
Isoheptadecanoyl-lipoteichoic acid synthesis n=24 unlinked D-alanine substituted | 24 D-alanine + 24 ATP + Isoheptadecanoyllipoteichoic acid (n=24), linked, unsubstituted => 24 AMP + 24 H2O + Isoheptadecanoyllipoteichoic acid (n=24), linked, D-alanine substituted + 24 Diphosphate | cytosol | - | Q9M_RS10760 | -
isoheptadecanoyl-lipoteichoic acid synthesis (n=24), linked, N-acetylglucosamine substituted | Isoheptadecanoyllipoteichoic acid (n=24), linked, unsubstituted + 24 UDP-N-acetyl-alpha-D-glucosamine(2-) <=> 24 H+ + Isoheptadecanoyllipoteichoic acid (n=24), linked, N-acetyl-D-glucosamine + 24 UDP | cytosol | 2.7.8.- | Q9M_RS08825 | -
phosphoglucosamine mutase | D-Glucosamine 1-phosphate <=> D-Glucosamine 6-phosphate | cytosol | 5.4.2.10 | 1151196.3.1009_3.peg or 1151196.3.1171_3.peg or 1151196.3.1718_3.peg | -
Stearoyl-glycerol-3-phosphate O-acyltransferase | Glycerol 3-phosphate + Stearoyl-CoA (n-C18:0CoA) => 1-octadecanoyl-sn-glycerol 3-phosphate + CoA | cytosol | - | unknown gene and Q9M_RS16615 | -
Stearoyl-UDP-glucosyltransferase monoglucosyl | 1,2-Diacyl-sn-glycerol (dioctadecanoyl, n-C18:0) + UDPglucose => H+ + Monoglucosyl-1,2 distearoylglycerol + UDP | cytosol | - | - | -
Stearoyl-UDP-glucosyltransferase diglucosyl | Monoglucosyl-1,2 distearoylglycerol + UDPglucose => Diglucosyl-1,2 distearoylglycerol + H+ + UDP | cytosol | - | - | -
stearoyl-lipoteichoic acid synthesis (n=24), linked, unsubstituted | 24 CDPglycerol + Diglucosyl-1,2 distearoylglycerol <=> 24 CMP + 24 H+ + Stearoyllipoteichoic acid (n=24), linked, unsubstituted | cytosol | 2.7.8.12 | Q9M_RS09750 | -
Stearoyl-lipoteichoic acsd synthesis n=24 linked glucose substituted | Stearoyllipoteichoic acid (n=24), linked, unsubstituted + 24 UDPglucose <=> 24 H+ + Stearoyllipoteichoic acid (n=24), linked, glucose substituted + 24 UDP | cytosol | - | Q9M_RS06540 | -
Stearoyl-lipoteichoic acid synthesis n=24 unlinked D-alanine substituted | 24 D-alanine + 24 ATP + Stearoyllipoteichoic acid (n=24), linked, unsubstituted => 24 AMP + 24 H2O + 24 Diphosphate + Stearoyllipoteichoic acid (n=24), linked, D-alanine substituted | cytosol | - | Q9M_RS10760 | -
stearoyl-lipoteichoic acid synthesis (n=24), linked, N-acetylglucosamine substituted | Stearoyllipoteichoic acid (n=24), linked, unsubstituted + 24 UDP-N-acetyl-alpha-D-glucosamine(2-) <=> 24 H+ + Stearoyllipoteichoic acid (n=24), linked, N-acetyl-D-glucosamine + 24 UDP | cytosol | 2.7.8.- | Q9M_RS08825 | -
Tetradecanoyl-CoA(myristoyl)-glycerol-3-phosphate O-acyltransferase | Glycerol 3-phosphate + Tetradecanoyl-CoA (n-C14:0CoA) <=> 1-tetradecanoyl-sn-glycerol 3-phosphate + CoA | cytosol | - | Q9M_RS16615 and unknown gene | -
DTDP-4-Dehydrorhamnose 3, 5-Epimerase | dTDP-4-dehydro-6-deoxy-alpha-D-glucose(2-) => dTDP-4-dehydro-6-deoxy-L-mannose(2-) | cytosol | 5.1.3.13 | Q9M_RS08800 | -
myristoyl-lipoteichoic acid synthesis (n=24), linked, unsubstituted | 24 CDPglycerol + Diglucosyl-1,2 dimyristoylglycerol <=> 24 CMP + 24 H+ + Myristoyllipoteichoic acid (n=24), linked, unsubstituted | cytosol | 2.7.8.12 | Q9M_RS09750 | -
Myristoyl-lipoteichoic acid synthesis n=24 linked glucose substituted | Myristoyllipoteichoic acid (n=24), linked, unsubstituted + 24 UDPglucose <=> 24 H+ + Myristoyllipoteichoic acid (n=24), linked, glucose substituted + 24 UDP | cytosol | - | Q9M_RS06540 | -
Myristoyl-lipoteichoic acid synthesis n=24 unlinked D-alanine substituted | 24 D-alanine + 24 ATP + Myristoyllipoteichoic acid (n=24), linked, unsubstituted => 24 AMP + 24 H2O + Myristoyllipoteichoic acid (n=24), linked, D-alanine substituted + 24 Diphosphate | cytosol | - | Q9M_RS10760 | -
myristoyl-lipoteichoic acid synthesis (n=24), linked, N-acetylglucosamine substituted | Myristoyllipoteichoic acid (n=24), linked, unsubstituted + 24 UDP-N-acetyl-alpha-D-glucosamine(2-) <=> 24 H+ + Myristoyllipoteichoic acid (n=24), linked, N-acetyl-D-glucosamine + 24 UDP | cytosol | 2.7.8.- | Q9M_RS08825 | -
palmitoyl-lipoteichoic acid synthesis (n=24), linked, unsubstituted | 24 CDPglycerol + Diglucosyl-1,2 dipalmitoylglycerol <=> 24 CMP + 24 H+ + Palmitoyllipoteichoic acid (n=24), linked, unsubstituted | cytosol | 2.7.8.12 | Q9M_RS09750 | -
Palmitoyl-lipoteichoic acid synthesis n=24 linked glucose substituted | Palmitoyllipoteichoic acid (n=24), linked, unsubstituted + 24 UDPglucose <=> 24 H+ + Palmitoyllipoteichoic acid (n=24), linked, glucose substituted + 24 UDP | cytosol | - | Q9M_RS06540 | -
Palmitoyl-lipoteichoic acid synthesis n=24 unlinked D-alanine substituted | 24 D-alanine + 24 ATP + Palmitoyllipoteichoic acid (n=24), linked, unsubstituted => 24 AMP + 24 H2O + Palmitoyllipoteichoic acid (n=24), linked, D-alanine substituted + 24 Diphosphate | cytosol | - | Q9M_RS10760 | -
palmitoyl-lipoteichoic acid synthesis (n=24), linked, N-acetylglucosamine substituted | Palmitoyllipoteichoic acid (n=24), linked, unsubstituted + 24 UDP-N-acetyl-alpha-D-glucosamine(2-) <=> 24 H+ + Palmitoyllipoteichoic acid (n=24), linked, N-acetyl-D-glucosamine + 24 UDP | cytosol | 2.7.8.- | Q9M_RS08825 | -
anteisopentadecanoyl-lipoteichoic acid synthesis (n=24), linked, unsubstituted | 24 CDPglycerol + Diglucosyl-1,2 dianteisopentadecanoylglycerol <=> Anteisopentadecanoyllipoteichoic acid (n=24), linked, unsubstituted + 24 CMP + 24 H+ | cytosol | 2.7.8.12 | Q9M_RS09750 | -
Anteisopentadecanoyl-lipoteichoic acid synthesis n=24 linked glucose substituted | Anteisopentadecanoyllipoteichoic acid (n=24), linked, unsubstituted + 24 UDPglucose <=> Anteisopentadecanoyllipoteichoic acid (n=24), linked, glucose substituted + 24 H+ + 24 UDP | cytosol | - | Q9M_RS06540 | -
Anteisopentadecanoyl-lipoteichoic acid synthesis n=24 unlinked D-alanine substituted | Anteisopentadecanoyllipoteichoic acid (n=24), linked, unsubstituted + 24 D-alanine + 24 ATP => Anteisopentadecanoyllipoteichoic acid (n=24), linked, D-alanine substituted + 24 AMP + 24 H2O + 24 Diphosphate | cytosol | - | Q9M_RS10760 | -
anteisopentadecanoyl-lipoteichoic acid synthesis (n=24), linked, N-acetylglucosamine substituted | Anteisopentadecanoyllipoteichoic acid (n=24), linked, unsubstituted + 24 UDP-N-acetyl-alpha-D-glucosamine(2-) <=> Anteisopentadecanoyllipoteichoic acid (n=24), linked, N-acetyl-D-glucosamine + 24 H+ + 24 UDP | cytosol | 2.7.8.- | Q9M_RS08825 | -
anteisoheptadecanoyl-lipoteichoic acid synthesis (n=24), linked, unsubstituted | 24 CDPglycerol + Diglucosyl-1,2 dianteisoheptadecanoylglycerol <=> Anteisoheptadecanoyllipoteichoic acid (n=24), linked, unsubstituted + 24 CMP + 24 H+ | cytosol | 2.7.8.12 | Q9M_RS09750 | -
Anteisoheptadecanoyl-lipoteichoic acid synthesis n=24 linked glucose substituted | Anteisoheptadecanoyllipoteichoic acid (n=24), linked, unsubstituted + 24 UDPglucose <=> Anteisoheptadecanoyllipoteichoic acid (n=24), linked, glucose substituted + 24 H+ + 24 UDP | cytosol | - | Q9M_RS06540 | -
Anteisoheptadecanoyl-lipoteichoic acid synthesis n=24 unlinked D-alanine substituted | Anteisoheptadecanoyllipoteichoic acid (n=24), linked, unsubstituted + 24 D-alanine + 24 ATP => Anteisoheptadecanoyllipoteichoic acid (n=24), linked, D-alanine substituted + 24 AMP + 24 H2O + 24 Diphosphate | cytosol | - | Q9M_RS10760 | -
anteisoheptadecanoyl-lipoteichoic acid synthesis (n=24), linked, N-acetylglucosamine substituted | Anteisoheptadecanoyllipoteichoic acid (n=24), linked, unsubstituted + 24 UDP-N-acetyl-alpha-D-glucosamine(2-) <=> Anteisoheptadecanoyllipoteichoic acid (n=24), linked, N-acetyl-D-glucosamine + 24 H+ + 24 UDP | cytosol | 2.7.8.- | Q9M_RS08825 | -
isotetradecanoyl-lipoteichoic acid synthesis (n=24), linked, unsubstituted | 24 CDPglycerol + Diglucosyl-1,2 diisotetradecanoylglycerol <=> 24 CMP + 24 H+ + Isotetradecanoyllipoteichoic acid (n=24), linked, unsubstituted | cytosol | 2.7.8.12 | Q9M_RS09750 | -
Isotetradecanoyl-lipoteichoic acid synthesis n=24 linked glucose substituted | Isotetradecanoyllipoteichoic acid (n=24), linked, unsubstituted + 24 UDPglucose <=> 24 H+ + Isotetradecanoyllipoteichoic acid (n=24), linked, glucose substituted + 24 UDP | cytosol | - | Q9M_RS06540 | -
Isotetradecanoyl-lipoteichoic acid synthesis n=24 unlinked D-alanine substituted | 24 D-alanine + 24 ATP + Isotetradecanoyllipoteichoic acid (n=24), linked, unsubstituted => 24 AMP + 24 H2O + Isotetradecanoyllipoteichoic acid (n=24), linked, D-alanine substituted + 24 Diphosphate | cytosol | - | Q9M_RS10760 | -
isotetradecanoyl-lipoteichoic acid synthesis (n=24), linked, N-acetylglucosamine substituted | Isotetradecanoyllipoteichoic acid (n=24), linked, unsubstituted + 24 UDP-N-acetyl-alpha-D-glucosamine(2-) <=> 24 H+ + Isotetradecanoyllipoteichoic acid (n=24), linked, N-acetyl-D-glucosamine + 24 UDP | cytosol | 2.7.8.- | Q9M_RS08825 | -
isopentadecanoyl-lipoteichoic acid synthesis (n=24), linked, unsubstituted | 24 CDPglycerol + Diglucosyl-1,2 diisopentadecanoylglycerol <=> 24 CMP + 24 H+ + Isopentadecanoyllipoteichoic acid (n=24), linked, unsubstituted | cytosol | 2.7.8.12 | Q9M_RS09750 | -
Isopentadecanoyl-lipoteichoic acid synthesis n=24 linked glucose substituted | Isopentadecanoyllipoteichoic acid (n=24), linked, unsubstituted + 24 UDPglucose <=> 24 H+ + Isopentadecanoyllipoteichoic acid (n=24), linked, glucose substituted + 24 UDP | cytosol | - | Q9M_RS06540 | -
Isopentadecanoyl-lipoteichoic acid synthesis n=24 unlinked D-alanine substituted | 24 D-alanine + 24 ATP + Isopentadecanoyllipoteichoic acid (n=24), linked, unsubstituted => 24 AMP + 24 H2O + Isopentadecanoyllipoteichoic acid (n=24), linked, D-alanine substituted + 24 Diphosphate | cytosol | - | Q9M_RS10760 | -
isopentadecanoyl-lipoteichoic acid synthesis (n=24), linked, N-acetylglucosamine substituted | Isopentadecanoyllipoteichoic acid (n=24), linked, unsubstituted + 24 UDP-N-acetyl-alpha-D-glucosamine(2-) <=> 24 H+ + Isopentadecanoyllipoteichoic acid (n=24), linked, N-acetyl-D-glucosamine + 24 UDP | cytosol | 2.7.8.- | Q9M_RS08825 | -
isohexadecanoyl-lipoteichoic acid synthesis (n=24), linked, unsubstituted | 24 CDPglycerol + Diglucosyl-1,2 diisohexadecanoylglycerol <=> 24 CMP + 24 H+ + Isohexadecanoyllipoteichoic acid (n=24), linked, unsubstituted | cytosol | 2.7.8.12 | Q9M_RS09750 | -
Isohexadecanoyl-lipoteichoic acid synthesis n=24 linked glucose substituted | Isohexadecanoyllipoteichoic acid (n=24), linked, unsubstituted + 24 UDPglucose <=> 24 H+ + Isohexadecanoyllipoteichoic acid (n=24), linked, glucose substituted + 24 UDP | cytosol | - | Q9M_RS06540 | -
Isohexadecanoyl-lipoteichoic acid synthesis n=24 unlinked D-alanine substituted | 24 D-alanine + 24 ATP + Isohexadecanoyllipoteichoic acid (n=24), linked, unsubstituted => 24 AMP + 24 H2O + Isohexadecanoyllipoteichoic acid (n=24), linked, D-alanine substituted + 24 Diphosphate | cytosol | - | Q9M_RS10760 | -
isohexadecanoyl-lipoteichoic acid synthesis (n=24), linked, N-acetylglucosamine substituted | Isohexadecanoyllipoteichoic acid (n=24), linked, unsubstituted + 24 UDP-N-acetyl-alpha-D-glucosamine(2-) <=> 24 H+ + Isohexadecanoyllipoteichoic acid (n=24), linked, N-acetyl-D-glucosamine + 24 UDP | cytosol | 2.7.8.- | Q9M_RS08825 | -
UDP-N-acetylenolpyruvoylglucosamine reductase | H+ + NADPH + UDP-N-acetyl-3-O-(1-carboxyvinyl)-D-glucosamine => NADP+ + UDP-N-acetylmuramate | cytosol | 1.1.1.158 | Q9M_RS10700 | -
UDP-N-acetylmuramoyl-L-alanine synthetase | L-alanine + ATP + UDP-N-acetylmuramate => ADP + H+ + phosphate + UDP-N-acetylmuramoyl-L-alanine | cytosol | 6.3.2.8 | Q9M_RS08025 | -
UDP-N-acetylmuramoyl-L-alanyl-D-glutamate synthetase | ATP + D-Glutamate + UDP-N-acetylmuramoyl-L-alanine => ADP + H+ + phosphate + UDP-N-acetylmuramoyl-L-alanyl-D-glutamate | cytosol | 6.3.2.9 | Q9M_RS14060 | -
UDP-N-acetylmuramoyl-L-alanyl-D-glutamyl-meso-2,6-diaminopimelate synthetase | meso-2,6-Diaminoheptanedioate + ATP + UDP-N-acetylmuramoyl-L-alanyl-D-glutamate => ADP + H+ + phosphate + UDP-N-acetylmuramoyl-L-alanyl-D-gamma-glutamyl-meso-2,6-diaminopimelate | cytosol | 6.3.2.13 | - | -
UDP-N-acetylmuramoyl-L-alanyl-D-glutamyl-meso-2,6-diaminopimeloyl-D-alanyl-D-alanine synthetase | D-Alanyl-D-alanine + ATP + UDP-N-acetylmuramoyl-L-alanyl-D-gamma-glutamyl-meso-2,6-diaminopimelate => ADP + H+ + phosphate + UDP-N-acetylmuramoyl-L-alanyl-D-glutamyl-meso-2,6-diaminopimeloyl-D-alanyl-D-alanine | cytosol | 6.3.2.15 | - | -
Undecaprenyl diphosphate synthase | Farnesyl diphosphate + 8 Isopentenyl diphosphate => 8 Diphosphate + Undecaprenyl diphosphate | cytosol | 2.5.1.31 | Q9M_RS09760 | -

Genes: Q9M_RS08825, Q9M_RS10775, Q9M_RS10760, Q9M_RS10765, Q9M_RS10770, Q9M_RS04420, Q9M_RS09750, Q9M_RS06325, Q9M_RS06320, 1151196.3.2263_5_4.peg, Q9M_RS08650, Q9M_RS16615, Q9M_RS14055, Q9M_RS04300, Q9M_RS12325, Q9M_RS07100, 1151196.3.1009_3.peg, 1151196.3.1171_3.peg, 1151196.3.1718_3.peg, Q9M_RS06540, Q9M_RS08800, Q9M_RS09710, Q9M_RS08770, Q9M_RS09715, Q9M_RS08765, Q9M_RS14065, Q9M_RS14060, Q9M_RS08025, Q9M_RS10700, Q9M_RS09490, Q9M_RS09760